Citric acid cycle in Rhizobium leguminosarum bv phaseoli 4292
Subsystem of AGORA2 Rhizobium leguminosarum bv phaseoli 4292, a genome-scale metabolic model of Rhizobium leguminosarum bv phaseoli 4292, version 2.01. It holds 21 reactions and 20 genes.

- Flavin adenine dinucleotide reduced + Ubiquinone-8 <-> Flavin adenine dinucleotide oxidized + Ubiquinol-8 in the cytosol. succinate dehyrdogenase (EC 1.3.99.1), encoded by (RLEG18_RS0116525 and (RLEG18_RS0104210 or RLEG18_RS0116530)) or RLEG18_RS0116540 or RLEG18_RS0116535.
- 3-Carboxy-1-hydroxypropyl-ThPP + lipoamide <-> S-Succinyldihydrolipoamide + Thiamine diphosphate in the cytosol. 3-Carboxy-1-hydroxypropyl-ThPP:lipoamide (EC 1.2.4.2), encoded by RLEG18_RS0116485.
- 2-Oxoglutarate + proton + Thiamine diphosphate -> 3-Carboxy-1-hydroxypropyl-ThPP + Carbon dioxide in the cytosol. 2-oxoglutarate dehydrogenase (EC 1.2.4.2), encoded by RLEG18_RS0116485.
- Citrate <-> Isocitrate in the cytosol. Aconitase (EC 4.2.1.3), no gene assigned.
- cis-Aconitate + Water <-> Isocitrate in the cytosol. aconitase (half-reaction B, Isocitrate hydro-lyase) (EC 4.2.1.3), encoded by unknown gene and RLEG18_RS0116965.
- Isocitrate + Nicotinamide adenine dinucleotide phosphate -> 2-Oxoglutarate + Carbon dioxide + Nicotinamide adenine dinucleotide phosphate - reduced in the cytosol. Isocitrate Dehydrogenase (NADP) (EC 1.1.1.42), no gene assigned.
- Isocitrate -> glyoxylate + Succinate in the cytosol. Isocitrate lyase (EC 4.1.3.1), encoded by RLEG18_RS0122085.
- Flavin adenine dinucleotide oxidized + Succinate <-> Flavin adenine dinucleotide reduced + Fumarate in the cytosol. succinate dehydrogenase (EC 1.3.5.2), encoded by RLEG18_RS0116540 or RLEG18_RS0116535 or (RLEG18_RS0116525 and (RLEG18_RS0116530 or RLEG18_RS0104210) and unknown gene).
- Fumarate + Menaquinol 8 -> Menaquinone 8 + Succinate in the cytosol. fumarate reductase (EC 1.3.99.1), encoded by (RLEG18_RS0104210 or RLEG18_RS0116530) or unknown genes and RLEG18_RS0116540 and RLEG18_RS0116535 and unknown gene) or (RLEG18_RS0116525 and (RLEG18_RS0104210 or RLEG18_RS0116530)).
- Ubiquinone-8 + Succinate -> Fumarate + Ubiquinol-8 in the cytosol. succinate dehydrogenase (irreversible) (EC 1.3.5.2), encoded by (RLEG18_RS0104210 or RLEG18_RS0116530) or unknown genes and RLEG18_RS0116535 and RLEG18_RS0116540 and unknown gene) or ((RLEG18_RS0104210 or RLEG18_RS0116530) and RLEG18_RS0116525).
- 2-Demethylmenaquinol 8 + Fumarate -> 2-Demethylmenaquinone 8 + Succinate in the cytosol. fumarate reductase (EC 1.3.99.1), encoded by (RLEG18_RS0104210 or RLEG18_RS0116530) or unknown genes and RLEG18_RS0116535 and unknown gene and RLEG18_RS0116540) or ((RLEG18_RS0104210 or RLEG18_RS0116530) and RLEG18_RS0116525).
- ATP + Coenzyme A + Succinate <-> ADP + hydrogenphosphate + Succinyl-CoA in the cytosol. succinyl-CoA synthetase (ADP-forming) (EC 6.2.1.5), encoded by RLEG18_RS0116490 and RLEG18_RS0116500.
- dihydrolipoamide + Succinyl-CoA -> S-Succinyldihydrolipoamide + Coenzyme A in the cytosol. succinyl-CoA:enzyme N6-(dihydrolipoyl)lysine S-succinyltransferase, irreversible, encoded by RLEG18_RS0116475.
- Fumarate + Ubiquinol-8 -> Ubiquinone-8 + Succinate in the cytosol. fumarate reductase (EC 1.3.99.1), no gene assigned.
- Fumarate + Water <-> L-malate in the cytosol. Fumarase (EC 4.2.1.2), encoded by RLEG18_RS0107605 or RLEG18_RS0107595.
- L-malate + Nicotinamide adenine dinucleotide <-> proton + Nicotinamide adenine dinucleotide - reduced + Oxaloacetate in the cytosol. Malate Dehydrogenase (EC 1.1.1.299, 1.1.1.37), encoded by RLEG18_RS0116505 or RLEG18_RS0128345 or RLEG18_RS0126340.
- Acetyl-CoA + Water + Oxaloacetate -> Citrate + Coenzyme A + proton in the cytosol. citrate synthase (EC 2.3.3.1, 2.3.3.16, 2.3.3.3), no gene assigned.
- Citrate <-> cis-Aconitate + Water in the cytosol. aconitase (half-reaction A, Citrate hydro-lyase) (EC 4.2.1.3), encoded by RLEG18_RS0116965 and unknown gene.
- Citrate + Coenzyme A + proton <-> Acetyl-CoA + Water + Oxaloacetate in the cytosol. Oxaloacetate synthase, reversible (EC 2.3.3.1, 2.3.3.3, 4.1.3.7), encoded by RLEG18_RS0105440 or RLEG18_RS0106585.
- ATP + Oxaloacetate -> ADP + Carbon dioxide + Phosphoenolpyruvate in the cytosol. phosphoenolpyruvate carboxykinase (EC 4.1.1.49), encoded by RLEG18_RS0118235.
- L-malate + Nicotinamide adenine dinucleotide -> Carbon dioxide + Nicotinamide adenine dinucleotide - reduced + Pyruvate in the cytosol. malic enzyme (NAD) (EC 1.1.1.38), encoded by RLEG18_RS0107445.